Glycerophospholipid metabolism in an organism or community that the file does not name
Subsystem of vanAB_iNovo (GLBRC/iNovo), a genome-scale metabolic model of an organism or community that the file does not name. It holds 19 reactions and 9 genes.
The model file names no subsystems; reactions are grouped by the subsystem or pathway that their identifiers have in BiGG, VMH, KEGG or MetaCyc, so a group may be only a fragment of its pathway.

reaction | equation | compartment | EC | gene rule | PMID
CTP:phosphatidate cytidyltransferase | CTP + 1,2-Diacyl-sn-glycerol 3-phosphate; -> Diphosphate + CDP-diacylglycerol | cytosol | - | Saro_1374 | -
CDP-diacylglycerol:sn-glycerol-3-phosphate 3-phosphatidyltransferase | CDP-diacylglycerol + sn-Glycerol 3-phosphate -> CMP + Phosphatidylglycerophosphate | cytosol | - | Saro_1335 | -
Phosphatidylglycerophosphate phosphohydrolase | Phosphatidylglycerophosphate + H2O -> Phosphatidylglycerol + Orthophosphate | cytosol | - | unknown gene | -
Phosphatidylglycerol cholinephosphohydrolase | Phosphatidylglycerol + H2O -> 1,2-Diacyl-sn-glycerol + sn-Glycerol 3-phosphate | cytosol | - | Saro_1552 | -
sn-Glycerol-3-phosphate:NAD+ 2-oxidoreductase | sn-Glycerol 3-phosphate + NAD+ <-> Glycerone phosphate + NADH + H+ | cytosol | - | Saro_2784 or Saro_0085 or Saro_2442 | -
Phosphatidylcholine cholinephosphohydrolase | Phosphatidylcholine + H2O + H+ <-> 1,2-Diacyl-sn-glycerol + Choline phosphate | cytosol | - | Saro_1552 | -
CTP choline-phosphate cytidylyltransferase | CTP + Choline phosphate -> Diphosphate + CDP-choline | cytosol | - | unknown gene | -
CDP-choline 1,2-diacyl-sn-glycerol cholinephosphotransferase | CDP-choline + 1,2-Diacyl-sn-glycerol -> CMP + Phosphatidylcholine | cytosol | - | unknown gene | -
CDP-diacylglycerol:phosphatidylglycerol 3-phosphatidyltransferase | Phosphatidylglycerol + CDP-diacylglycerol -> Cardiolipin + CMP | cytosol | - | Saro_1335 or Saro_3068 | -
Phosphatidyl-L-serine carboxy-lyase | Phosphatidylserine -> Phosphatidylethanolamine + CO2 | cytosol | - | Saro_1366 | -
phosphatidylethanolamine 2-acylhydrolase | Phosphatidylethanolamine + H2O -> 1-Acyl-sn-glycero-3-phosphoethanolamine + Generic fatty acid | cytosol | - | unknown gene | -
1-Acyl-sn-glycero-3-phosphoethanolamine aldehydohydrolase | 1-Acyl-sn-glycero-3-phosphoethanolamine + H2O -> sn-Glycero-3-phosphoethanolamine + Generic fatty acid | cytosol | - | IMGdown | -
sn-Glycero-3-phosphoethanolamine glycerophosphohydrolase | sn-Glycero-3-phosphoethanolamine + H2O -> ethanolamine + sn-Glycerol 3-phosphate | cytosol | - | unknown gene | -
ATP ethanolamine O-phosphotransferase | ATP + ethanolamine <-> ADP + Ethanolamine phosphate | cytosol | - | unknown gene | -
S-Adenosyl-L-methionine ethanolamine-phosphate N-methyltransferase | S-Adenosyl-L-methionine + Ethanolamine phosphate -> S-Adenosyl-L-homocysteine + N-Methylethanolamine phosphate | cytosol | - | unknown gene | -
S-Adenosyl-L-methionine methylethanolamine phosphate N-methyltransferase | S-Adenosyl-L-methionine + N-Methylethanolamine phosphate -> S-Adenosyl-L-homocysteine + Phosphodimethylethanolamine | cytosol | - | unknown gene | -
S-Adenosyl-L-methionine phosphodimethylethanolamine N-methyltransferase | S-Adenosyl-L-methionine + Phosphodimethylethanolamine -> S-Adenosyl-L-homocysteine + Choline phosphate | cytosol | - | unknown gene | -
Phosphatidylethanolamine ethanolaminephosphohydrolase | Phosphatidylethanolamine + H2O -> 1,2-Diacyl-sn-glycerol + Ethanolamine phosphate | cytosol | - | Saro_1552 | -
phosphatidylethanolamine 1-acylhydrolase | Phosphatidylethanolamine + H2O -> 2-Acyl-sn-glycero-3-phosphoethanolamine + Generic fatty acid | cytosol | - | unknown gene | -

Genes: Saro_2784, Saro_0085, Saro_2442, Saro_1552, Saro_1374, Saro_1335, Saro_3068, Saro_1366, IMGdown